Glycine and Serine Metabolism in an organism or community that the file does not name
Subsystem of SRR9220096.asm1 (Gibbons-Lab/2021_microbiome_course_data), a genome-scale metabolic model of an organism or community that the file does not name. It holds 12 reactions and 14 genes.
The model file names no subsystems; reactions are grouped by the subsystem or pathway that their identifiers have in BiGG, VMH, KEGG or MetaCyc, so a group may be only a fragment of its pathway.

reaction | equation | compartment | EC | gene rule | PMID
(S)-alpha-hydroxyglutarate dehydrogenase | (S)-2-Hydroxyglutarate + NAD+ ⇌ 2-Oxoglutarate + H+ + NADH | cytosol | 1.1.1.272, 1.1.1.399 | k141_48_28 | -
Glycerate kinase | ATP + (R)-Glycerate → D-Glycerate 2-phosphate + ADP + H+ | cytosol | 2.7.1.165, 2.7.1.31 | k141_30_35 or k141_45_63 | -
Homoserine dehydrogenase  NADH   irreversible | L-Aspartate 4-semialdehyde + H+ + NADH → L-Homoserine + NAD+ | cytosol | 1.1.1.3 | k141_0_18 | -
Phosphoglycerate dehydrogenase | 3-Phospho-D-glycerate + NAD+ → 3-Phosphohydroxypyruvate + H+ + NADH | cytosol | 1.1.1.95 | k141_44_121 or k141_48_28 | -
Phosphoserine transaminase | 3-Phosphohydroxypyruvate + L-Glutamate → 2-Oxoglutarate + O-Phospho-L-serine | cytosol | 2.6.1.52 | k141_48_27 | -
Phosphoserine phosphatase (L-serine) | H2O + O-Phospho-L-serine → Phosphate + L-Serine | cytosol | 3.1.3.3 | k141_26_42 or k141_50_4 or (k141_50_4 and k141_72_49) | -
Glycine hydroxymethyltransferase, reversible | L-Serine + 5,6,7,8-Tetrahydrofolate ⇌ Glycine + H2O + 5,10-Methylenetetrahydrofolate | cytosol | 2.1.2.1 | k141_21_3 | -
Glycine C-acetyltransferase | Acetyl-CoA + Glycine ⇌ L-2-Amino-3-oxobutanoate + CoA | cytosol | 2.3.1.29, 2.3.1.37 | - | -
L-serine deaminase | L-Serine → Ammonium + Pyruvate | cytosol | 4.3.1.15, 4.3.1.17, 4.3.1.19 | k141_43_20 | -
Sarcosine oxidase | H2O + O2 + Sarcosine → Formaldehyde + Glycine + Hydrogen peroxide | cytosol | 1.5.3.1 | k141_15_19 | -
D-serine deaminase | D-Serine → Ammonium + Pyruvate | cytosol | 4.3.1.18 | k141_43_20 | -
L-threonine dehydrogenase | NAD+ + L-Threonine → L-2-Amino-3-oxobutanoate + H+ + NADH | cytosol | 1.1.1.103 | k141_1_41 or k141_73_9 | -

Genes: k141_48_28, k141_21_3, k141_30_35, k141_45_63, k141_0_18, k141_44_121, k141_48_27, k141_26_42, k141_50_4, k141_72_49, k141_15_19, k141_43_20, k141_1_41, k141_73_9